Path2Models BMID000000141361: Pentose phosphate pathway
Organism: Escherichia fergusonii (strain ATCC 35469 / DSM 13698 / CDC 0568-73)
32 reactions and 71 genes.
The model assigns no subsystems; reactions are grouped by the KEGG pathway of their KEGG reaction, so a group may be only a fragment of its pathway. Arrows are two-way because the pipeline did not curate directions.

1. D-fructose-1,6-bisphosphate D-glyceraldehyde-3-phosphate-lyase (glycerone-phosphate-forming) (MNXR2184_i), EC 4.1.2.13
   D-fructofuranose 1,6-bisphosphate(4-) ⇌ D-glyceraldehyde 3-phosphate + glycerone phosphate  (intracellular)
   Genes: EFER_2182 or EFER_2857 or MetaCyc_GJJM_1551_MONOMER or MetaCyc_GJJM_3487_MONOMER or MetaCyc_GJJM_2178_MONOMER or MetaCyc_GJJM_2865_MONOMER

2. 2-dehydro-3-deoxy-D-gluconate-6-phosphate D-glyceraldehyde-3-phosphate-lyase (MNXR1488_i), EC 4.1.2.-, 4.1.2.14
   pyruvate + D-glyceraldehyde 3-phosphate ⇌ 2-dehydro-3-deoxy-6-phosphonato-D-gluconate(3-)  (intracellular)
   Genes: EFER_1223 or MetaCyc_GJJM_1215_MONOMER

3. ATP:2-dehydro-3-deoxy-D-gluconate 6-phosphotransferase (MNXR1485_i), EC 2.7.1.45
   H(+) + 2-dehydro-3-deoxy-6-phosphonato-D-gluconate(3-) + ADP ⇌ ATP + 2-dehydro-3-deoxy-D-gluconate  (intracellular)
   Genes: EFER_3509 or EFER_3552 or MetaCyc_GJJM_3520_MONOMER or MetaCyc_GJJM_3561_MONOMER

4. 6-Phospho-D-gluconate hydro-lyase(2-dehydro-3-deoxy-6-phospho-D-gluconate-forming) (MNXR1874_i), EC 4.2.1.12
   H2O + 2-dehydro-3-deoxy-6-phosphonato-D-gluconate(3-) ⇌ 6-phosphonatooxy-D-gluconate  (intracellular)
   Genes: EFER_1222 or MetaCyc_GJJM_1214_MONOMER

5. 6-phospho-D-gluconate:NADP+ 2-oxidoreductase (decarboxylating) (MNXR2793_i), EC 1.1.1.-, 1.1.1.44
   CO(2) + D-ribulose 5-phosphate(2-) + NADPH ⇌ 6-phosphonatooxy-D-gluconate + NADP(+)  (intracellular)
   Genes: EFER_2112 or MetaCyc_GJJM_2106_MONOMER

6. 6-Phospho-D-glucono-1,5-lactone lactonohydrolase (MNXR4190_i), EC 3.1.1.31
   H2O + 6-O-phosphono-D-glucono-1,5-lactone ⇌ H(+) + 6-phosphonatooxy-D-gluconate  (intracellular)
   Genes: EFER_2342 or MetaCyc_GJJM_4014_MONOMER or MetaCyc_GJJM_2334_MONOMER

7. ATP:D-Gluconate 6-phosphotransferase (MNXR2794_i), EC 2.7.1.12
   H(+) + 6-phosphonatooxy-D-gluconate + ADP ⇌ ATP + D-gluconate  (intracellular)
   Genes: EFER_3413 or MetaCyc_GJJM_3423_MONOMER

8. D-gluconate:NADP+ 2-oxidoreductase (MNXR6884_i), EC 1.1.1.215
   H(+) + 2-dehydro-D-gluconate + NADPH ⇌ D-gluconate + NADP(+)  (intracellular)
   Genes: EFER_3554

9. D-Gluconate:(acceptor) 2-oxidoreductase (MNXR59281_i), EC 1.1.99.3
   H(+) + D-gluconate + FAD ⇌ H(+) + FADH2 + 2-dehydro-D-gluconate  (intracellular)
   Genes: EFER_3554

10. ATP:2-dehydro-D-gluconate 6-phosphate (MNXR8260_i), EC 2.7.1.13
   H(+) + 6-phospho-2-dehydro-D-gluconate(3-) + ADP ⇌ ATP + 2-dehydro-D-gluconate  (intracellular)
   Genes: MetaCyc_GJJM_3561_MONOMER

11. D-Glucono-1,5-lactone lactonohydrolase (MNXR5689_i), EC 3.1.1.17
   H2O + D-glucono-1,5-lactone ⇌ H(+) + D-gluconate  (intracellular)
   Genes: MetaCyc_GJJM_3669_MONOMER

12. D-glucose-6-phosphate:NADP+ 1-oxidoreductase (MNXR2456_i), EC 1.1.1.49
   H(+) + 6-O-phosphono-D-glucono-1,5-lactone + NADPH ⇌ NADP(+) + beta-D-glucose 6-phosphate(2-)  (intracellular)
   Genes: EFER_1221 or MetaCyc_GJJM_1213_MONOMER

13. alpha-D-Glucose 6-phosphate ketol-isomerase (MNXR6501_i), EC 5.1.3.15, 5.3.1.9
   alpha-D-glucose 6-phosphate(2-) ⇌ beta-D-glucose 6-phosphate(2-)  (intracellular)
   Genes: EFER_4117 or EFER_1292

14. 6-phospho-D-gluconate:NADP+ 2-oxidoreductase (MNXR4191_i), EC 1.1.1.43
   H(+) + 6-phospho-2-dehydro-D-gluconate(3-) + NADPH ⇌ 6-phosphonatooxy-D-gluconate + NADP(+)  (intracellular)
   Genes: MetaCyc_GJJM_3563_MONOMER

15. 2-deoxy-D-ribose-5-phosphate acetaldehyde-lyase (D-glyceraldehyde-3-phosphate-forming) (MNXR1794_i), EC 4.1.2.4
   D-glyceraldehyde 3-phosphate + acetaldehyde ⇌ 2-deoxy-D-ribofuranose 5-phosphate(2-)  (intracellular)
   Genes: EFER_4478 or MetaCyc_GJJM_4468_MONOMER

16. R02750 (MNXR34453_i), EC 2.7.1.15
   H(+) + 2-deoxy-D-ribofuranose 5-phosphate(2-) + ADP ⇌ ATP + Deoxyribose  (intracellular)
   Genes: EFER_4051

17. 2-deoxy-D-ribose 1-phosphate 1,5-phosphomutase (MNXR4396_i), EC 5.4.2.7
   2-deoxy-alpha-D-ribose 1-phosphate(2-) ⇌ 2-deoxy-D-ribofuranose 5-phosphate(2-)  (intracellular)
   Genes: EFER_4480 or MetaCyc_GJJM_3357_MONOMER or MetaCyc_GJJM_4470_MONOMER

18. Sedoheptulose-7-phosphate:D-glyceraldehyde-3-phosphate glycolaldehyde transferase (MNXR56324_i), EC 2.2.1.1
   sedoheptulose 7-phosphate(2-) + D-glyceraldehyde 3-phosphate ⇌ D-xylulose 5-phosphate(2-) + D-ribose 5-phosphate  (intracellular)
   Genes: EFER_0714 or EFER_0869 or EFER_0870 or EFER_2514 or EFER_2515 or EFER_2867 or MetaCyc_GJJM_707_MONOMER or MetaCyc_GJJM_2518_MONOMER or MetaCyc_GJJM_2875_MONOMER

19. ATP:D-ribose-5-phosphate diphosphotransferase (MNXR55861_i), EC 2.7.6.1
   H(+) + AMP + 5-phosphoribosyl diphosphate ⇌ ATP + D-ribose 5-phosphate  (intracellular)
   Genes: EFER_1754 or MetaCyc_GJJM_1748_MONOMER

20. D-Ribose 1,5-phosphomutase (MNXR55844_i), EC 5.4.2.2, 5.4.2.7
   alpha-D-ribose 1-phosphate(2-) ⇌ D-ribose 5-phosphate  (intracellular)
   Genes: EFER_4480 or EFER_2420 or MetaCyc_GJJM_3357_MONOMER or MetaCyc_GJJM_4470_MONOMER

21. ATP:D-ribose 5-phosphotransferase (MNXR57089_i), EC 2.7.1.15
   H(+) + ADP + D-ribose 5-phosphate ⇌ ATP + beta-D-ribose  (intracellular)
   Genes: EFER_4051

22. D-ribose-5-phosphate aldose-ketose-isomerase (MNXR55894_i), EC 5.3.1.20, 5.3.1.6
   D-ribulose 5-phosphate(2-) ⇌ D-ribose 5-phosphate  (intracellular)
   Genes: EFER_0428 or EFER_2851 or EFER_4280 or MetaCyc_GJJM_2860_MONOMER or MetaCyc_GJJM_4273_MONOMER

23. D-Ribulose-5-phosphate 3-epimerase (MNXR4653_i), EC 5.1.3.1
   D-xylulose 5-phosphate(2-) ⇌ D-ribulose 5-phosphate(2-)  (intracellular)
   Genes: EFER_3352 or MetaCyc_GJJM_456_MONOMER or MetaCyc_GJJM_3363_MONOMER

24. D-Fructose 6-phosphate:D-glyceraldehyde-3-phosphate glycolaldehyde transferase (MNXR35646_i), EC 2.2.1.1
   D-xylulose 5-phosphate(2-) + D-erythrose 4-phosphate(2-) ⇌ D-glyceraldehyde 3-phosphate + beta-D-fructofuranose 6-phosphate(2-)  (intracellular)
   Genes: EFER_0714 or EFER_0869 or EFER_0870 or EFER_2514 or EFER_2515 or EFER_2867 or MetaCyc_GJJM_707_MONOMER or MetaCyc_GJJM_2518_MONOMER or MetaCyc_GJJM_2875_MONOMER

25. sedoheptulose-7-phosphate:D-glyceraldehyde-3-phosphate glyceronetransferase (MNXR35645_i), EC 2.2.1.2
   D-erythrose 4-phosphate(2-) + beta-D-fructofuranose 6-phosphate(2-) ⇌ sedoheptulose 7-phosphate(2-) + D-glyceraldehyde 3-phosphate  (intracellular)
   Genes: EFER_0007 or EFER_0427 or EFER_0715 or MetaCyc_GJJM_8_MONOMER or MetaCyc_GJJM_425_MONOMER or MetaCyc_GJJM_708_MONOMER

26. ATP:D-fructose-6-phosphate 1-phosphotransferase (MNXR39694_i), EC 2.7.1.11
   H(+) + D-fructofuranose 1,6-bisphosphate(4-) + ADP ⇌ ATP + beta-D-fructofuranose 6-phosphate(2-)  (intracellular)
   Genes: EFER_1345 or EFER_3857 or EFER_3848 or EFER_4310 or MetaCyc_GJJM_1336_MONOMER or MetaCyc_GJJM_3855_MONOMER

27. D-Fructose-1,6-bisphosphate 1-phosphohydrolase (MNXR39683_i), EC 3.1.3.11
   H2O + D-fructofuranose 1,6-bisphosphate(4-) ⇌ beta-D-fructofuranose 6-phosphate(2-) + phosphate  (intracellular)
   Genes: EFER_3848 or EFER_4310 or EFER_1345 or EFER_3857 or MetaCyc_GJJM_3846_MONOMER or MetaCyc_GJJM_4302_MONOMER

28. alpha-D-Glucose 6-phosphate ketol-isomerase (MNXR35757_i), EC 5.3.1.9
   beta-D-fructofuranose 6-phosphate(2-) ⇌ alpha-D-glucose 6-phosphate(2-)  (intracellular)
   Genes: EFER_4117 or MetaCyc_GJJM_4107_MONOMER

29. ADP:D-fructose-6-phosphate 1-phosphotransferase (MNXR39702_i), EC 2.7.1.146
   H(+) + AMP + D-fructofuranose 1,6-bisphosphate(4-) ⇌ ADP + beta-D-fructofuranose 6-phosphate(2-)  (intracellular)
   Genes: EFER_1345 or EFER_3848 or EFER_3857 or EFER_4310

30. D-glucose:ubiquinone oxidoreductase (MNXR36337_i), EC 1.1.5.2
   D-glucono-1,5-lactone + Ubiquinol ⇌ D-glucopyranose + Ubiquinone  (intracellular)
   Genes: EFER_0145

31. D-glucose:acceptor 1-oxidoreductase (MNXR56635_i), EC 1.1.99.10, 1.1.99.35
   AH2 + D-glucono-1,5-lactone ⇌ D-glucopyranose + an oxidized electron acceptor  (intracellular)
   Genes: EFER_0145

32. ATP:(R)-glycerate 2-phosphotransferase (MNXR2757_i), EC 2.7.1.165, 2.7.1.31
   H(+) + 2-phospho-D-glycerate + ADP ⇌ D-glycerate + ATP  (intracellular)
   Genes: MetaCyc_GJJM_276_MONOMER